4-hydroxyphenylacetate degradation in an organism or community that the file does not name
Subsystem of GCF_000203855.3_ASM20385v3_genomic (zimmmermann-kogadeeva-group/GEMsembler), a genome-scale metabolic model of an organism or community that the file does not name. It holds 4 reactions and 1 gene.

- H2O + NADP + 4-Oxobutanoate => 2 H+ + NADPH + Succinate in the cytosol. Succinate-semialdehyde:NADP+ oxidoreductase (EC 1.2.1.79), encoded by NC_004567.2_2751340_2752707. KEGG R00714; MetaNetX MNXR104541.
- H+ + O2 + NADH + 4-Hydroxyphenylacetate => H2O + NAD + Homoprotocatechuate in the cytosol. 4-hydroxyphenylacetate,NADH:oxygen oxidoreductase (3-hydroxylating) (EC 1.14.14.9, 1.14.13.3), no gene assigned. MetaNetX MNXR95019.
- H+ + O2 + NADH + 3-Hydroxyphenylacetate => H2O + NAD + Homoprotocatechuate in the cytosol. 3-Hydroxyphenylacetate,NADH:oxygen oxidoreductase (3-hydroxylating) (EC 1.14.14.9, 1.14.13.3), no gene assigned. KEGG R03299; MetaNetX MNXR94899.
- H2O + NAD + 5-Carboxymethyl-2-hydroxymuconic semialdehyde <=> 2 H+ + NADH + 5-Carboxymethyl-2-hydroxymuconate in the cytosol. 5-carboxymethyl-2-hydroxymuconic-semialdehyde:NAD+ oxidoreductase (EC 1.2.1.60), encoded by NC_004567.2_2751340_2752707. KEGG R04418; MetaNetX MNXR94997.